GCF_902166045.1 (pascalaldo/bigg_models_data): Glycerophospholipid metabolism
Organism: an organism or community that the file does not name
7 reactions and 6 genes.
The model file names no subsystems; reactions are grouped by the subsystem or pathway that their identifiers have in BiGG, VMH, KEGG or MetaCyc, so a group may be only a fragment of its pathway.

1. Aldose reductase (acetol)
   Acetol cytosol + H+ + NADH → (R)-Propane-1,2-diol + NAD+  (cytosol)

2. Glycerol 3 phosphate dehydrogenase  NAD, EC 1.1.1.8, 1.1.1.94
   Dihydroxyacetone phosphate + H+ + NADH ⇌ Glycerol 3-phosphate + NAD+  (cytosol)
   Genes: CLOINNGCF_902166045_02175 or CLOINNGCF_902166045_07255 or CLOINNGCF_902166045_23395

3. Phosphatidylglycerol synthase (n-C16:0), EC 2.7.8.5
   CDP-1,2-dihexadecanoylglycerol + Glycerol 3-phosphate → CMP + H+ + Phosphatidylglycerophosphate (dihexadecanoyl, n-C16:0)  (cytosol)
   Genes: CLOINNGCF_902166045_05555

4. Phosphatidylglycerol phosphate phosphatase (n-C16:0), EC 3.1.3.27
   H2O + Phosphatidylglycerophosphate (dihexadecanoyl, n-C16:0) → Phosphatidylglycerol (dihexadecanoyl, n-C16:0) + Phosphate  (cytosol)

5. Cardiolipin synthase (n-C16:0)
   2 Phosphatidylglycerol (dihexadecanoyl, n-C16:0) ⇌ Cardiolipin (tetrahexadecanoyl, n-C16:0) + Glycerol  (cytosol)
   Genes: CLOINNGCF_902166045_19410

6. CLS
   CDP-1,2-dihexadecanoylglycerol + Phosphatidylglycerol (dihexadecanoyl, n-C16:0) ⇌ Cardiolipin (tetrahexadecanoyl, n-C16:0) + CMP + H+  (cytosol)

7. Sulfite reductase
   5 H+ + 3 NADH + Sulfite → 3 H2O + Hydrogen sulfide + 3 NAD+  (cytosol)
   Genes: CLOINNGCF_902166045_16285